46503.0 (lanl/friendlyNets): Fatty Acid Degradation
Organism: Parabacteroides merdae
8 reactions and 1 gene.
The model file names no subsystems; reactions are grouped by the subsystem or pathway that their identifiers have in BiGG, VMH, KEGG or MetaCyc, so a group may be only a fragment of its pathway.

1. Octanoyl-CoA:oxygen 2-oxidoreductase (rxn02679_c0), EC 1.3.3.6, 1.3.99.-, 1.3.99.13
   FAD + Octanoyl-CoA + H+ <=> FADH2 + (2E)-Octenoyl-CoA  (cytosol)
   Genes: QUT49335.1

2. Lauroyl-CoA:(acceptor) 2,3-oxidoreductase (rxn02720_c0), EC 1.3.3.6, 1.3.99.-, 1.3.99.13
   Lauroyl-CoA + FAD + H+ <=> (2E)-Dodecenoyl-CoA + FADH2  (cytosol)
   Genes: QUT49335.1

3. Decanoyl-CoA:(acceptor) 2,3-oxidoreductase (rxn03253_c0), EC 1.3.3.6, 1.3.99.-, 1.3.99.13
   Decanoyl-CoA + FAD + H+ <=> (2E)-Decenoyl-CoA + FADH2  (cytosol)
   Genes: QUT49335.1

4. Glutaryl-CoA:(acceptor) 2,3-oxidoreductase (decarboxylating) (rxn01802_c0), EC 1.3.99.7
   Glutaryl-CoA + FAD + H+ => Crotonyl-CoA + CO2 + FADH2  (cytosol)
   Genes: QUT49335.1

5. Butanoyl-CoA:oxygen 2-oxidoreductase (rxn00872_c0), EC 1.3.3.6, 1.3.8.1, 1.3.99.-
   Crotonyl-CoA + FADH2 => Butyryl-CoA + FAD + H+  (cytosol)
   Genes: QUT49335.1

6. Tetradecanoyl-CoA:(acceptor) 2,3-oxidoreductase (rxn02803_c0), EC 1.3.3.6, 1.3.99.-, 1.3.99.13
   FAD + H+ + Myristoyl-CoA <=> (2E)-Tetradecenoyl-CoA + FADH2  (cytosol)
   Genes: QUT49335.1

7. Palmitoyl-CoA:oxygen 2-oxidoreductase (rxn00946_c0), EC 1.3.3.6, 1.3.8.9, 1.3.99.-
   FAD + H+ + Palmitoyl-CoA <=> (2E)-Hexadecenoyl-CoA + FADH2  (cytosol)
   Genes: QUT49335.1

8. Hexanoyl-CoA:(acceptor) 2,3-oxidoreductase (rxn03251_c0), EC 1.3.3.6, 1.3.8.1, 1.3.99.-
   Hexanoyl-CoA + FAD + H+ <=> (2E)-Hexenoyl-CoA + FADH2  (cytosol)
   Genes: QUT49335.1